Cardiolipin Biosynthesis CL(i-13:0/a-21:0/i-24:0/i-24:0)[rac] (SMP0370815)

Organism: Homo sapiens
Category: Metabolite Pathway / Metabolic

Reactions among these elements:
1. Dihydroxyacetone phosphate + NADH => Glycerol 3-phosphate + NAD; catalyst: Glycerol-3-phosphate dehydrogenase [NAD(+)], cytoplasmic (GPD1)
2. Isotridecanoyl-CoA + Glycerol 3-phosphate => Coenzyme A + LysoPA(i-13:0/0:0); catalyst: Glycerol-3-phosphate acyltransferase (GPAM)
3. LysoPA(i-13:0/0:0) + Anteisoheneicosanoyl-CoA => PA(i-13:0/a-21:0) + Coenzyme A; catalyst: 1-Acyl-sn-glycerol-3-phosphate acyltransferase epsilon (AGPAT5)
4. Cytidine triphosphate + PA(i-13:0/a-21:0) => Pyrophosphate + CDP-DG(i-13:0/a-21:0); catalyst: Phosphatidate cytidylyltransferase 2 (CDS2)
5. CDP-DG(i-13:0/a-21:0) + Glycerol 3-phosphate => PGP(i-13:0/a-21:0) + Cytidine monophosphate; catalyst: CDP-diacylglycerol--glycerol-3-phosphate 3-phosphatidyltransferase, mitochondrial (PGS1)

Proteins:
Glycerol-3-phosphate dehydrogenase [NAD(+)], cytoplasmic (GPD1, P21695); 1-Acyl-sn-glycerol-3-phosphate acyltransferase epsilon (AGPAT5, Q9NUQ2); Phosphatidate cytidylyltransferase 2 (CDS2, O95674); CDP-diacylglycerol--glycerol-3-phosphate 3-phosphatidyltransferase, mitochondrial (PGS1, Q32NB8); Phosphatidylglycerophosphatase and protein-tyrosine phosphatase 1 (PTPMT1, Q8WUK0); Cardiolipin synthase (CRLS1, Q9UJA2); Glycerol-3-phosphate acyltransferase

Genes in the diagram:
GPAM

Metabolites:
Anteisoheneicosanoyl-CoA; CDP-DG(i-13:0/a-21:0); CDP-DG(i-24:0/i-24:0); Coenzyme A; Cytidine monophosphate; Cytidine triphosphate; Dihydroxyacetone phosphate; Glycerol 3-phosphate; Hydrogen Ion; Isotridecanoyl-CoA; LysoPA(i-13:0/0:0); NAD; NADH; PA(i-13:0/a-21:0); PG(16:0/16:0); PGP(i-13:0/a-21:0); Phosphate; Pyrophosphate; Water

Summary:
Cardiolipin (CL) is an important component of the inner mitochondrial membrane where it constitutes about 20% of the total lipid composition. It is essential for the optimal function of numerous enzymes that are involved in mitochondrial energy metabolism (Wikipedia). Cardiolipin biosynthesis occurs mainly in the mitochondria, but there also exists an alternative synthesis route for CDP-diacylglycerol that takes place in the endoplasmic reticulum. This second route may supplement this pathway. All membrane-localized enzymes are coloured dark green in the image. First, dihydroxyacetone phosphate (or glycerone phosphate) from glycolysis is used by the cytosolic enzyme glycerol-3-phosphate dehydrogenase [NAD(+)] to synthesize sn-glycerol 3-phosphate. Second, the mitochondrial outer membrane enzyme glycerol-3-phosphate acyltransferase esterifies an acyl-group to the sn-1 position of sn-glycerol 3-phosphate to form 1-acyl-sn-glycerol 3-phosphate (lysophosphatidic acid or LPA). Third, the enzyme 1-acyl-sn-glycerol-3-phosphate acyltransferase converts LPA into phosphatidic acid (PA or 1,2-diacyl-sn-glycerol 3-phosphate) by esterifying an acyl-group to the sn-2 position of the glycerol backbone. PA is then transferred to the inner mitochondrial membrane to continue cardiolipin synthesis. Fourth, magnesium-dependent phosphatidate cytidylyltransferase catalyzes the conversion of PA into CDP-diacylglycerol. Fifth, CDP-diacylglycerol--glycerol-3-phosphate 3-phosphatidyltransferase synthesizes phosphatidylglycerophosphate (PGP). Sixth, phosphatidylglycerophosphatase and protein-tyrosine phosphatase dephosphorylates PGP to form phosphatidylglycerol (PG). Last, cardiolipin synthase catalyzes the synthesis of cardiolipin by transferring a phosphatidyl group from a second CDP-diacylglycerol to PG. It requires a divalent metal cation cofactor.

References:
PMID 16678169, PMID 21173190, PMID 22409430, PMID 18238778, PMID 24549054, PMID 7772607, PMID 14702039, PMID 17974005